Cardiolipin Biosynthesis CL(8:0/15:0/i-16:0/18:0) (SMP0231876, PW233619)

Organism: Homo sapiens
Category: Metabolite Pathway / Metabolic

Summary:
Cardiolipin (CL) is an important component of the inner mitochondrial membrane where it constitutes about 20% of the total lipid composition. It is essential for the optimal function of numerous enzymes that are involved in mitochondrial energy metabolism (Wikipedia). Cardiolipin biosynthesis occurs mainly in the mitochondria, but there also exists an alternative synthesis route for CDP-diacylglycerol that takes place in the endoplasmic reticulum. This second route may supplement this pathway. All membrane-localized enzymes are coloured dark green in the image. First, dihydroxyacetone phosphate (or glycerone phosphate) from glycolysis is used by the cytosolic enzyme glycerol-3-phosphate dehydrogenase [NAD(+)] to synthesize sn-glycerol 3-phosphate. Second, the mitochondrial outer membrane enzyme glycerol-3-phosphate acyltransferase esterifies an acyl-group to the sn-1 position of sn-glycerol 3-phosphate to form 1-acyl-sn-glycerol 3-phosphate (lysophosphatidic acid or LPA). Third, the enzyme 1-acyl-sn-glycerol-3-phosphate acyltransferase converts LPA into phosphatidic acid (PA or 1,2-diacyl-sn-glycerol 3-phosphate) by esterifying an acyl-group to the sn-2 position of the glycerol backbone. PA is then transferred to the inner mitochondrial membrane to continue cardiolipin synthesis. Fourth, magnesium-dependent phosphatidate cytidylyltransferase catalyzes the conversion of PA into CDP-diacylglycerol. Fifth, CDP-diacylglycerol--glycerol-3-phosphate 3-phosphatidyltransferase synthesizes phosphatidylglycerophosphate (PGP). Sixth, phosphatidylglycerophosphatase and protein-tyrosine phosphatase dephosphorylates PGP to form phosphatidylglycerol (PG). Last, cardiolipin synthase catalyzes the synthesis of cardiolipin by transferring a phosphatidyl group from a second CDP-diacylglycerol to PG. It requires a divalent metal cation cofactor.

Reactions among these elements:
1. Dihydroxyacetone phosphate + NADH => Glycerol 3-phosphate + NAD; catalyst: Glycerol-3-phosphate dehydrogenase [NAD(+)], cytoplasmic (GPD1)
2. Octanoyl-CoA + Glycerol 3-phosphate => Coenzyme A + LysoPA(8:0/0:0); catalyst: Glycerol-3-phosphate acyltransferase (GPAM)
3. LysoPA(8:0/0:0) + Pentadecanoyl-CoA => Coenzyme A + PA(8:0/15:0); catalyst: 1-Acyl-sn-glycerol-3-phosphate acyltransferase epsilon

Proteins:
Glycerol-3-phosphate dehydrogenase [NAD(+)], cytoplasmic (GPD1, P21695); 1-Acyl-sn-glycerol-3-phosphate acyltransferase epsilon (AGPAT5, Q9NUQ2); Phosphatidate cytidylyltransferase 2 (CDS2, O95674); CDP-diacylglycerol--glycerol-3-phosphate 3-phosphatidyltransferase, mitochondrial (PGS1, Q32NB8); Phosphatidylglycerophosphatase and protein-tyrosine phosphatase 1 (PTPMT1, Q8WUK0); Cardiolipin synthase (CRLS1, Q9UJA2); Glycerol-3-phosphate acyltransferase

Genes in the diagram:
GPAM

Metabolites:
Coenzyme A; Cytidine monophosphate; Cytidine triphosphate; Dihydroxyacetone phosphate; Glycerol 3-phosphate; Hydrogen Ion; LysoPA(8:0/0:0); NAD; NADH; Octanoyl-CoA; PA(8:0/15:0); Pentadecanoyl-CoA; PG(16:0/16:0); Phosphate; Pyrophosphate; Water

References:
PMID 16678169, PMID 21173190, PMID 22409430, PMID 18238778, PMID 16460752, PMID 24549054, PMID 7772607, PMID 14702039, PMID 17974005